One subsystem of Bacteria_sp_5 (MetabioinfomicsLab/Sanguineti_2025_code), a genome-scale metabolic model of an organism or community that the file does not name: 4 reactions and 2 genes.

1. 2-dehydropantoate formaldehyde-lyase (3-methyl-2-oxobutanoate-forming), EC 2.1.2.11
   3-Methyl-2-oxobutanoate + Formaldehyde → 2-Dehydropantoate  (cytosol)
   Genes: mca_mca_bin_89263_contig_180218_1220_402

2. 5,10-Methylenetetrahydrofolate:3-methyl-2-oxobutanoate hydroxymethyltransferase, EC 2.1.2.11
   H2O + 3-Methyl-2-oxobutanoate + 5-10-Methylenetetrahydrofolate ⇌ Tetrahydrofolate + 2-Dehydropantoate  (cytosol)
   Genes: mca_mca_bin_89263_contig_180218_1220_402

3. 2,3,4,5-Tetrahydrodipicolinate:NAD+ oxidoreductase, EC 1.3.1.26, 1.17.1.8
   H+ + NADH + (2S,4S)-4-Hydroxy-2,3,4,5-tetrahydrodipicolinate → H2O + NAD + tetrahydrodipicolinate  (cytosol)
   Genes: mca_mca_bin_89263_contig_34588_1963_1070

4. 2,3,4,5-Tetrahydrodipicolinate:NADP+ oxidoreductase, EC 1.3.1.26, 1.17.1.8
   H+ + NADPH + (2S,4S)-4-Hydroxy-2,3,4,5-tetrahydrodipicolinate → H2O + NADP + tetrahydrodipicolinate  (cytosol)
   Genes: mca_mca_bin_89263_contig_34588_1963_1070

Subsystem: seed.pwy235